Bile acid metabolism in Enterococcus faecium E0120
Subsystem of AGORA2 Enterococcus faecium E0120, a genome-scale metabolic model of Enterococcus faecium E0120, version 2.01. It holds 4 reactions and 2 genes.

1. Glycochenodeoxycholate hydrolysis by bile salt hydrolase (EC 3.5.1.24) (GCDCHOLBHSe)
   glycochenodeoxycholate + H2O -> chenodeoxycholate + Glycine + H+  (extracellular space)
   Genes: 1138881.3.845.peg or 1138881.3.938.peg

2. Glycocholate hydrolysis by bile salt hydrolase (EC 3.5.1.24) (GCHOLBHSe)
   glycocholate + H2O -> Cholate + Glycine + H+  (extracellular space)
   Genes: 1138881.3.845.peg or 1138881.3.938.peg

3. Taurochenodeoxycholate hydrolysis by bile salt hydrolase (EC 3.5.1.24, EC 3.5.1.74) (TCDCHOLBHSe)
   H2O + taurochenodeoxycholate -> chenodeoxycholate + H+ + Taurine  (extracellular space)
   Genes: 1138881.3.845.peg or 1138881.3.938.peg

4. Taurocholate hydrolysis by bile salt hydrolase (EC 3.5.1.24) (TCHOLBHSe)
   H2O + taurocholate -> Cholate + H+ + Taurine  (extracellular space)
   Genes: 1138881.3.845.peg or 1138881.3.938.peg